Tyrosine metabolism in Klebsiella pneumoniae subsp pneumoniae KPNIH11
Subsystem of AGORA2 Klebsiella pneumoniae subsp pneumoniae KPNIH11, a genome-scale metabolic model of Klebsiella pneumoniae subsp pneumoniae KPNIH11, version 2.01. It holds 22 reactions and 57 genes.
Reactions are grouped by the subsystem they have in other AGORA2 strains.

1. 3, 4-Dihydroxyphenylethyleneglycol:NAD+ Oxidoreductase (34DHOXPEGOX), EC 1.1.1.1
   3,4-Dihydroxymandelaldehyde + H+ + NADH <=> 3,4-Dihydroxyphenylethyleneglycol + NAD+  (cytoplasm)
   Genes: WP_002886990.1 or WP_002901714.1 or WP_004151585.1 or KPNIH11_RS02940 or WP_002901258.1 or WP_004151427.1 or KPNIH11_RS16070 or WP_004151164.1 or KPNIH11_RS0128800 or WP_002904422.1 or KPNIH11_RS15000 or KPNIH11_RS07790 or KPNIH11_RS18090 or KPNIH11_RS13920

2. 3-Hydroxyphenylacetate,NADH:oxygen oxidoreductase (3-hydroxylating) (3HPHACOX), EC 1.14.13.3
   3-Hydroxyphenylacetate + H+ + NADH + O2 => (3,4-dihydroxyphenyl)acetate + H2O + NAD+  (cytoplasm)
   Genes: WP_002887467.1 or KPNIH11_RS22025

3. 3,4-dihydroxyphenylacetate 2,3-dioxygenase (DHPDO), EC 1.13.11.15
   (3,4-dihydroxyphenyl)acetate + O2 => 5-Carboxymethyl-2-hydroxymuconate semialdehyde + H+  (cytoplasm)
   Genes: KPNIH11_RS22055 or WP_002887492.1 or KPNIH11_RS22055 or WP_002887492.1

4. 4 carboxy 2 hydroxymuconate 6 semialdehyde dehydrogenase (4C2HM6SADH), EC 1.1.1.312
   5-Carboxymethyl-2-hydroxymuconate semialdehyde + H2O + NAD+ => 5-Carboxymethyl-2-hydroxymuconate + 2 H+ + NADH  (cytoplasm)
   Genes: WP_002887494.1 or KPNIH11_RS22060

5. 5 carboxymethyl 2 hydroxymuconate delta isomerase (5CM2HMUDI), EC 5.3.3.10
   5-Carboxymethyl-2-hydroxymuconate <=> 5-Carboxy-2-oxohept-3-enedioate  (cytoplasm)
   Genes: KPNIH11_RS22050

6. 5 carboxy 2 oxohept 3 enedioate decarboxylation (5C2O3EDDC), EC 4.1.1.68
   5-Carboxy-2-oxohept-3-enedioate + H+ => 2-Hydroxyhepta-2-4-dienedioate + CO2  (cytoplasm)
   Genes: KPNIH11_RS22070 or KPNIH11_RS22065

7. 2-hydroxyhepta-2,4-diene-1,7-dioate isomerase (HHDDI), EC 4.1.1.68
   2-Hydroxyhepta-2-4-dienedioate <=> 2-Oxohept-3-ene-1,7-dioate  (cytoplasm)
   Genes: KPNIH11_RS22070 or WP_002887500.1 or WP_002887498.1 or KPNIH11_RS22065

8. 2-oxo-hept-3-ene-1,7-dioate hydratase (OHEDH), EC 4.2.1.-
   2-Oxohept-3-ene-1,7-dioate + H2O => 2,4-Dihydroxyhept-2-enedioate  (cytoplasm)
   Genes: KPNIH11_RS22045 or WP_002887487.1

9. 2,4-dihydroxyhept-2-ene-1,7-dioic acid aldolase (DHEDAA), EC 4.1.2.52
   2,4-Dihydroxyhept-2-enedioate => Pyruvate + Succinic semialdehyde  (cytoplasm)
   Genes: KPNIH11_RS22040

10. Dopachrome Tautomerase (DCT), EC 5.3.3.12
   L-dopachromate <=> 5,6-dihydroxyindole-2-carboxylate  (cytoplasm)
   Genes: KPNIH11_RS07905

11. Arogenate dehydrogenase (NAD+) (L_AROND), EC 1.3.1.43
   L-Arogenate + NAD+ <=> CO2 + NADH + L-tyrosine  (cytoplasm)
   Genes: 1094171.3.4617_10_23.peg

12. 2-iminoacetate synthase (2IMZS)
   S-Adenosyl-L-methionine + NADPH + L-tyrosine <=> 5-Deoxyadenosine + H+ + Iminoglycine + L-methionine + NADP+ + p-Cresol  (cytoplasm)
   Genes: 1094171.3.4813.peg

13. Tyrosine Transaminase (TYRTA), EC 2.6.1.1, 2.6.1.5, 2.6.1.57, 2.6.1.9
   2-Oxoglutarate + L-tyrosine <=> 3-(4-hydroxyphenyl)pyruvate + L-glutamate  (cytoplasm)
   Genes: 1094171.3.1319_21.peg or 1094171.3.1448_21.peg or 1094171.3.2276_16.peg or 1094171.3.2280_21.peg or 1094171.3.2882_21.peg or 1094171.3.2930_21.peg or 1094171.3.4461_16.peg or 1094171.3.5231_20.peg or 1094171.3.637_21.peg or 1094171.3.638_21.peg or 1094171.3.746_21.peg or 1094171.3.765_21.peg

14. 4-Hydroxyphenylpyruvate:Oxygen Oxidoreductase (34HPPOR), EC 1.13.11.27
   3-(4-hydroxyphenyl)pyruvate + O2 => CO2 + homogentisate  (cytoplasm)
   Genes: WP_004151843.1 or KPNIH11_RS15350 or KPNIH11_RS15350 or WP_004151843.1

15. 4-Hydroxyphenylpyruvate:oxygen oxidoreductase (decarboxylating) (34HPPORdc)
   2 3-(4-hydroxyphenyl)pyruvate + O2 => 2 4-hydroxyphenylacetate + 2 CO2  (cytoplasm)
   Genes: WP_002896406.1

16. 4-hydroxyphenylacetate,nadh[c]:oxygen oxidoreductase (3-hydroxylating) (4HP34DHPD), EC 1.14.13.3
   4-hydroxyphenylacetate + H+ + NADH + O2 => (3,4-dihydroxyphenyl)acetate + H2O + NAD+  (cytoplasm)
   Genes: KPNIH11_RS22025 or WP_002887467.1

17. 3-Maleylpyruvate cis-trans-isomerase (MPTI)
   Maleylpyruvate <=> 3-Fumarylpyruvate  (cytoplasm)
   Genes: WP_002891856.1 or WP_002920140.1

18. prephenate dehydrogenase (PPND), EC 1.3.1.12
   NAD+ + Prephenate => 3-(4-hydroxyphenyl)pyruvate + CO2 + NADH  (cytoplasm)
   Genes: 1094171.3.4617_10_23.peg

19. PrephenateNADP+ oxidoreductase(decarboxylating) (PPND2), EC 1.3.1.13
   NADP+ + Prephenate => 3-(4-hydroxyphenyl)pyruvate + CO2 + NADPH  (cytoplasm)
   Genes: KPNIH11_RS05105

20. ATP:[protein]-L-tyrosine O-phosphotransferase (receptor-type) (PTPT)
   ATP + H+ + Protein tyrosine <=> Protein Tyrosine Phosphate + ADP  (cytoplasm)
   Genes: WP_004150925.1 or WP_002888340.1 or WP_002917727.1 or WP_002906026.1 or WP_004141189.1 or WP_004152838.1

21. Catechol O-Methyltransferase (RE2124C), EC 2.1.1.6
   S-Adenosyl-L-methionine + Tyramine => N-methyltyraminium + S-Adenosyl-L-homocysteine + H+  (cytoplasm)
   Genes: KPNIH11_RS21965

22. Tyramine:Oxygen Oxidoreductase (Deaminating) (Flavin-Containing) (Cytosol) (TYROXDAc), EC 1.4.3.21, 1.4.3.4, 1.4.9.2, 1.4.99.4
   H2O + O2 + Tyramine => (4-hydroxyphenyl)acetaldehyde + Hydrogen peroxide + Ammonium  (cytoplasm)
   Genes: KPNIH11_RS16615

Genes: 1094171.3.4813.peg, WP_002886990.1, WP_002901714.1, WP_004151585.1, KPNIH11_RS02940, WP_002901258.1, WP_004151427.1, KPNIH11_RS16070, WP_004151164.1, KPNIH11_RS0128800, WP_002904422.1, KPNIH11_RS15000, KPNIH11_RS07790, KPNIH11_RS18090, KPNIH11_RS13920, WP_004151843.1, KPNIH11_RS15350, WP_002896406.1, WP_002887467.1, KPNIH11_RS22025, WP_002887494.1, KPNIH11_RS22060, KPNIH11_RS22070, KPNIH11_RS22065, KPNIH11_RS22050, KPNIH11_RS07905, KPNIH11_RS22040, KPNIH11_RS22055, WP_002887492.1, WP_002887500.1, WP_002887498.1, 1094171.3.4617_10_23.peg, WP_002891856.1, WP_002920140.1, KPNIH11_RS22045, WP_002887487.1, KPNIH11_RS05105, WP_004150925.1, WP_002888340.1, WP_002917727.1, WP_002906026.1, WP_004141189.1, WP_004152838.1, KPNIH11_RS21965, KPNIH11_RS16615, 1094171.3.1319_21.peg, 1094171.3.1448_21.peg, 1094171.3.2276_16.peg, 1094171.3.2280_21.peg, 1094171.3.2882_21.peg, 1094171.3.2930_21.peg, 1094171.3.4461_16.peg, 1094171.3.5231_20.peg, 1094171.3.637_21.peg, 1094171.3.638_21.peg, 1094171.3.746_21.peg, 1094171.3.765_21.peg